Glucosinolate biosynthesis in Corynebacterium urealyticum DSM 7111
Subsystem of Path2Models BMID000000142317, a genome-scale metabolic model of Corynebacterium urealyticum DSM 7111. It holds 3 reactions and 2 genes.
The model assigns no subsystems; reactions are grouped by the KEGG pathway of their KEGG reaction, so a group may be only a fragment of its pathway. Arrows are two-way because the pipeline did not curate directions.

1. L-Valine:2-oxoglutarate aminotransferase, EC 2.6.1.42, 2.6.1.6
   3-methyl-2-oxobutanoate + L-glutamate ⇌ L-valine zwitterion + 2-oxoglutarate  (intracellular)
   Genes: CU7111_1226 or CU7111_1767

2. L-Isoleucine:2-oxoglutarate aminotransferase, EC 2.6.1.42, 2.6.1.67
   2-oxoglutarate + L-isoleucine zwitterion ⇌ (S)-3-methyl-2-oxovalerate + L-glutamate  (intracellular)
   Genes: CU7111_1226

3. L-Leucine:2-oxoglutarate aminotransferase, EC 2.6.1.42, 2.6.1.6, 2.6.1.67
   4-methyl-2-oxopentanoate + L-glutamate ⇌ L-leucine zwitterion + 2-oxoglutarate  (intracellular)
   Genes: CU7111_1226